Amino sugar and nucleotide sugar metabolism in Staphylococcus aureus (strain MSSA476)
Subsystem of Path2Models BMID000000141228, a genome-scale metabolic model of Staphylococcus aureus (strain MSSA476). It holds 28 reactions and 30 genes.
The model assigns no subsystems; reactions are grouped by the KEGG pathway of their KEGG reaction, so a group may be only a fragment of its pathway. Arrows are two-way because the pipeline did not curate directions.

reaction | equation | compartment | EC | gene rule | PMID
MNXR37123_i: UTP:alpha-D-glucose-1-phosphate uridylyltransferase | H(+) + diphosphate(3-) + UDP-D-glucose(2-) <-> H(+) + UTP (3-) + alpha-D-glucose 1-phosphate(2-) | intracellular | 2.7.7.9 | SAS2386 | -
MNXR34277_i: alpha-D-Glucose 1-phosphate 1,6-phosphomutase | alpha-D-glucose 6-phosphate(2-) <-> alpha-D-glucose 1-phosphate(2-) | intracellular | 5.4.2.10, 5.4.2.2, 5.4.2.5, 5.4.2.6, 5.4.2.8 | SAS2378 | -
MNXR5200_i: UTP:N-acetyl-alpha-D-glucosamine-1-phosphate uridylyltransferase | H(+) + diphosphate(3-) + UDP-N-acetyl-alpha-D-glucosamine(2-) <-> H(+) + UTP (3-) + N-acetyl-alpha-D-glucosamine 1-phosphate(2-) | intracellular | 2.7.7.23 | SAS0456 | -
MNXR2417_i: Acetyl-CoA:D-glucosamine-1-phosphate N-acetyltransferase | H(+) + CoA + N-acetyl-alpha-D-glucosamine 1-phosphate(2-) <-> acetyl-CoA(4-) + alpha-D-glucosamine 1-phosphate(1-) | intracellular | 2.3.1.157 | SAS0456 | -
MNXR375_i: acetyl-CoA:D-glucosamine-6-phosphate N-acetyltransferase | H(+) + CoA + N-acetyl-D-glucosamine 6-phosphate <-> acetyl-CoA(4-) + 2-ammonio-2-deoxy-D-glucopyranose 6-phosphate(1-) | intracellular | 2.3.1.4 | SAS0666 | -
MNXR37162_i: L-glutamine:D-fructose-6-phosphate isomerase (deaminating) | L-glutamine zwitterion + beta-D-fructofuranose 6-phosphate(2-) <-> 2-ammonio-2-deoxy-D-glucopyranose 6-phosphate(1-) + L-glutamate | intracellular | 2.6.1.16 | SAS2055 or SAS0527 or SAS2098 | -
MNXR37125_i: D-glucosamine-6-phosphate aminohydrolase (ketol isomerizing) | H2O + 2-ammonio-2-deoxy-D-glucopyranose 6-phosphate(1-) <-> NH4(+) + beta-D-fructofuranose 6-phosphate(2-) | intracellular | 3.5.99.6 | SAS0527 or SAS2098 or SAS2055 | -
MNXR35757_i: alpha-D-Glucose 6-phosphate ketol-isomerase | beta-D-fructofuranose 6-phosphate(2-) <-> alpha-D-glucose 6-phosphate(2-) | intracellular | 5.3.1.9 | SAS0832 | -
MNXR15133_i: Protein-N(pai)-phosphohistidine:sugar N(pai)-phosphotransferase | 2 H(+) + alpha-D-glucose 6-phosphate(2-) + Protein histidine <-> D-glucopyranose + Protein N(pi)-phospho-L-histidine | intracellular | 2.7.1.69 | SAS0218 or SAS1365 | -
MNXR18215_i: Protein-N(pai)-phosphohistidine:sugar N(pai)-phosphotransferase | 2 H(+) + N-acetyl-beta-muramate 6-phosphate + Protein histidine <-> N-acetylmuramate + Protein N(pi)-phospho-L-histidine | intracellular | 2.7.1.69 | SAS1365 | -
MNXR15098_i: Protein-N(pai)-phosphohistidine:sugar N(pai)-phosphotransferase | 2 H(+) + 2-ammonio-2-deoxy-D-glucopyranose 6-phosphate(1-) + Protein histidine <-> 2-ammonio-2-deoxy-D-glucopyranose + Protein N(pi)-phospho-L-histidine | intracellular | 2.7.1.69 | SAS0164 or SAS2424 | -
MNXR15961_i: Protein-N(pai)-phosphohistidine:sugar N(pai)-phosphotransferase | 2 H(+) + N-acetyl-D-glucosamine 6-phosphate + Protein histidine <-> N-acetyl-D-glucosamine + Protein N(pi)-phospho-L-histidine | intracellular | 2.7.1.69 | SAS1652 | -
MNXR14890_i: ATP:alpha-D-glucose 6-phosphotransferase | H(+) + alpha-D-glucose 6-phosphate(2-) + ADP <-> ATP + alpha-D-glucose | intracellular | 2.7.1.1, 2.7.1.2 | SAS1485 | -
MNXR14977_i: Polyphosphate:D-glucose 6-phosphotransferase | an oligophosphate + alpha-D-glucose <-> an oligophosphate + alpha-D-glucose 6-phosphate(2-) | intracellular | 2.7.1.63 | SAS1485 | -
MNXR35952_i: ATP:D-fructose 6-phosphotransferase | H(+) + ADP + beta-D-fructofuranose 6-phosphate(2-) <-> beta-D-fructofuranose + ATP | intracellular | 2.7.1.1, 2.7.1.4 | SAS1945 | -
MNXR35641_i: D-mannose-6-phosphate aldose-ketose-isomerase | beta-D-fructofuranose 6-phosphate(2-) <-> D-mannopyranose 6-phosphate(2-) | intracellular | 5.3.1.8 | SAS2046 or SAS2528 | -
MNXR542_i: N-Acetyl-D-glucosamine-6-phosphate amidohydrolase | H2O + N-acetyl-D-glucosamine 6-phosphate <-> acetate + 2-ammonio-2-deoxy-D-glucopyranose 6-phosphate(1-) | intracellular | 3.5.1.25 | SAS0666 | -
MNXR4183_i: D-Glucosamine 1-phosphate 1,6-phosphomutase | alpha-D-glucosamine 1-phosphate(1-) <-> 2-ammonio-2-deoxy-D-glucopyranose 6-phosphate(1-) | intracellular | 5.4.2.10, 5.4.2.2 | SAS2063 | -
MNXR55998_i: UDP-glucose 4-epimerase | UDP-D-glucose(2-) <-> UDP-alpha-D-galactose | intracellular | 5.1.3.2 | SAS0102 or SAS0137 | -
MNXR55977_i: UDP-N-acetyl-D-glucosamine 2-epimerase | H2O + UDP-N-acetyl-alpha-D-glucosamine(2-) <-> H(+) + UDP + N-acetyl-alpha-D-mannosamine | intracellular | 3.2.1.-, 3.2.1.183, 5.1.3.14 | SAS0130 or SAS0139 or SAS2014 | -
MNXR54958_i: D-Mannitol:NAD+ 2-oxidoreductase | pyruvate + N-acetyl-alpha-D-mannosamine <-> N-acetylneuraminate | intracellular | 4.1.3.3 | SAS0292 | -
MNXR55976_i: UDP-N-acetyl-D-glucosamine 2-epimerase | UDP-N-acetyl-alpha-D-glucosamine(2-) <-> UDP-N-acetyl-alpha-D-mannosamine | intracellular | 5.1.3.14 | SAS0130 or SAS0139 or SAS2014 | -
MNXR55975_i: UDP-N-acetyl-D-mannosamine:NAD+ 1-oxidoreductase | H2O + 2 NAD(+) + UDP-N-acetyl-alpha-D-mannosamine <-> 3 H(+) + 2 NADH(2-) + UDP-N-acetyl-alpha-D-mannosaminouronate | intracellular | 1.1.1.336 | SAS0138 | -
MNXR56251_i: UDP-N-acetylmuramate:NADP+ oxidoreductase | H(+) + NADH(2-) + UDP-N-acetyl-3-O-(1-carboxylatovinyl)-alpha-D-glucosamine <-> UDP-N-acetyl-alpha-D-muramate + NAD(+) | intracellular | 1.1.1.158 | SAS0703 | -
MNXR55988_i: UDP-N-acetylmuramate:NADP+ oxidoreductase | H(+) + UDP-N-acetyl-3-O-(1-carboxylatovinyl)-alpha-D-glucosamine + NADPH <-> NADP(+) + UDP-N-acetyl-alpha-D-muramate | intracellular | 1.1.1.158 | SAS0703 | -
MNXR55980_i: Phosphoenolpyruvate:UDP-N-acetyl-D-glucosamine 1-carboxyvinyl-transferase | UDP-N-acetyl-alpha-D-glucosamine(2-) + phosphoenolpyruvate <-> UDP-N-acetyl-3-O-(1-carboxylatovinyl)-alpha-D-glucosamine + phosphate | intracellular | 2.5.1.7 | SAS2003 or SAS2027 | -
MNXR55038_i: N-Acetyl-D-glucosamine 6-phosphate 2-epimerase | N-acetyl-D-glucosamine 6-phosphate <-> N-acetyl-D-mannosamine-6-phosphate | intracellular | 5.1.3.9 | SAS0295 | -
MNXR393_i: N-acetylmuramate 6-phosphate hydro-lyase (N-acetyl-D-glucosamine 6-phosphate forming) | (R)-lactate + N-acetyl-D-glucosamine 6-phosphate <-> N-acetyl-beta-muramate 6-phosphate + H2O | intracellular | 4.2.1.126 | SAS0166 | -

Genes: SAS0218, SAS1365, SAS0832, SAS2378, SAS1485, SAS2386, SAS1945, SAS2046, SAS2528, SAS0102, SAS0137, SAS2055, SAS0527, SAS2098, SAS0456, SAS0130, SAS0139, SAS2014, SAS0666, SAS2063, SAS0138, SAS2003, SAS2027, SAS0703, SAS0295, SAS0166, SAS0292, SAS0164, SAS2424, SAS1652